One subsystem of L_lactis_NZ9000 (DriesClose/Validation-PaRMMoSaHN), a genome-scale metabolic model of an organism or community that the file does not name: 5 reactions and 3 genes.

1. L-Serine hydro-lyase (adding homocysteine), EC 4.2.1.22, 4.2.1.21
   L-Serine + Homocysteine <-> H2O + Cystathionine  (cytosol)
   Genes: KDHFCO_02640 or KDHFCO_09210
   KEGG R01289; MetaNetX MNXR106903

2. L-Serine hydro-lyase (adding homocysteine), EC 4.2.1.22, 4.2.1.21
   L-Serine + Selenohomocysteine <-> H2O + Selenocystathionine  (cytosol)
   Genes: KDHFCO_02640 or KDHFCO_09210
   KEGG R04942; MetaNetX MNXR104317

3. L-serine hydro-lyase (adding homocysteine; L-cystathionine-forming), EC 4.2.1.22, 4.2.1.21
   L-Serine + Homocysteine <-> H2O + (2R)-2-azaniumyl-4-{[(2R)-2-azaniumyl-2-carboxylatoethyl]sulfanyl}butanoate  (cytosol)
   Genes: KDHFCO_02640 or KDHFCO_09210

4. L-cysteine hydrogen-sulfide-lyase (adding sulfite; L-cysteate-forming), EC 4.4.1.10
   L-Cysteine + Sulfite -> H+ + H2S + L-Cysteate  (cytosol)
   Genes: KDHFCO_04125
   KEGG R00901; MetaNetX MNXR106739

5. L-serine hydro-lyase (adding hydrogen sulfide, L-cysteine-forming), EC 4.2.1.22, 4.2.1.21
   H+ + L-Serine + H2S <-> H2O + L-Cysteine  (cytosol)
   Genes: KDHFCO_02640 or KDHFCO_09210
   KEGG R00891; MetaNetX MNXR96986

Subsystem: PWY-8359